iSynCJ816 (hongzhonglu/AlphaGEM): Terpenoid backbone biosynthesis
Organism: an organism or community that the file does not name
3 reactions and 2 genes.
The model file names no subsystems; reactions are grouped by the subsystem or pathway that their identifiers have in BiGG, VMH, KEGG or MetaCyc, so a group may be only a fragment of its pathway.

reaction | equation | compartment | EC | gene rule | PMID
MECDPDH_syn: 2C-methyl-D-erythritol 2,4 cyclodiphosphate dehydratase | 2-C-methyl-D-erythritol 2,4-cyclodiphosphate + NADPH -> 1-hydroxy-2-methyl-2-(E)-butenyl 4-diphosphate + H2O + NADP+ | cytosol | - | SGL_RS07775 | -
IPDPS_syn: 1-hydroxy-2-methyl-2-(E)-butenyl 4-diphosphate reductase (ipdp) | 1-hydroxy-2-methyl-2-(E)-butenyl 4-diphosphate + H+ + NADPH -> H2O + Isopentenyl diphosphate + NADP+ | cytosol | 1.17.1.2 | SGL_RS13250 | -
DMPPS_syn: 1-hydroxy-2-methyl-2-(E)-butenyl 4-diphosphate reductase (dmpp) | 1-hydroxy-2-methyl-2-(E)-butenyl 4-diphosphate + H+ + NADPH -> Dimethylallyl diphosphate + H2O + NADP+ | cytosol | 1.17.1.2 | SGL_RS13250 | -

Genes: SGL_RS13250, SGL_RS07775